One subsystem of Acidovorax_sp__Leaf84_SEED_model (roschlec/phdproject), a genome-scale metabolic model of Acidovorax sp. Leaf84: 10 reactions and 9 genes.
The model file names no subsystems; reactions are grouped by the subsystem or pathway that their identifiers have in BiGG, VMH, KEGG or MetaCyc, so a group may be only a fragment of its pathway.

- NADP + 5-Methyltetrahydrofolate <-> NADPH + H+ + 5-10-Methylenetetrahydrofolate in the cytosol_0. 5-methyltetrahydrofolate:NADP+ oxidoreductase (EC 1.5.1.20), encoded by fig|1736240.5.peg.1854.
- NADP + 5-10-Methylenetetrahydrofolate <-> NADPH + 5-10-Methenyltetrahydrofolate in the cytosol_0. 5,10-methylenetetrahydrofolate:NADP+ oxidoreductase (EC 1.5.1.5), encoded by fig|1736240.5.peg.4836 and fig|1736240.5.peg.4836.
- H2O + 5-10-Methenyltetrahydrofolate <-> H+ + 10-Formyltetrahydrofolate in the cytosol_0. 5,10-Methenyltetrahydrofolate 5-hydrolase(decyclizing) (EC 3.5.4.9), encoded by fig|1736240.5.peg.4836 and fig|1736240.5.peg.4836.
- 2 H+ + Tetrahydrofolate + N-Formyl-GAR <-> H2O + 5-10-Methenyltetrahydrofolate + GAR in the cytosol_0. rxn03005 (EC 2.1.2.2), encoded by fig|1736240.5.peg.2528.
- H2O + 5-10-Methenyltetrahydrofolate <-> H+ + 5-Formyltetrahydrofolate in the cytosol_0. S Aminomethyldihydrolipoylprotein 6S tetrahydrofolate aminomethyltransferase ammonia forming (EC 2.1.2.10), encoded by fig|1736240.5.peg.2528.
- L-Glutamate + 5-Formyltetrahydrofolate <-> H+ + Tetrahydrofolate + N-Formyl-L-glutamate in the cytosol_0. 5-Formyltetrahydrofolate:L-glutamate N-formiminotransferase (EC 2.1.2.5), encoded by fig|1736240.5.peg.553.
- NADP + Tetrahydrofolate <-> NADPH + H+ + Dihydrofolate in the cytosol_0. 5,6,7,8-Tetrahydrofolate:NADP+ oxidoreductase (EC 1.5.1.3), encoded by fig|1736240.5.peg.1207 or (fig|1736240.5.peg.896 or fig|1736240.5.peg.3733 or fig|1736240.5.peg.1085).
- NADP + Dihydrofolate <-> NADPH + H+ + Folate in the cytosol_0. Dihydrofolate:NADP+ oxidoreductase (EC 1.5.1.3), encoded by fig|1736240.5.peg.1207 or (fig|1736240.5.peg.1085 or fig|1736240.5.peg.3733 or fig|1736240.5.peg.896).
- ATP + 5-Formyltetrahydrofolate -> ADP + Phosphate + 5-10-Methenyltetrahydrofolate in the cytosol_0. 5-Formyltetrahydrofolate cyclo-ligase (ADP-forming) (EC 6.3.3.2), encoded by fig|1736240.5.peg.1184.
- NAD + 5-Methyltetrahydrofolate <-> NADH + H+ + 5-10-Methylenetetrahydrofolate in the cytosol_0. 5-methyltetrahydrofolate:NAD+ oxidoreductase (EC 1.5.1.20), encoded by fig|1736240.5.peg.1854.

Genes: fig|1736240.5.peg.1854, fig|1736240.5.peg.4836, fig|1736240.5.peg.553, fig|1736240.5.peg.1184, fig|1736240.5.peg.2528, fig|1736240.5.peg.1207, fig|1736240.5.peg.1085, fig|1736240.5.peg.3733, fig|1736240.5.peg.896

Subsystem: One carbon pool by folate